Purine metabolism - Methylorubrum extorquens AM1
KEGG pathway mea00230
Organism: Methylorubrum extorquens AM1 (Prokaryotes > Bacteria > Alphaproteobacteria > Methylorubrum)
Projected from a reference pathway through KEGG orthologs, so not all of it need apply to this organism.
Class: Metabolism > Nucleotide metabolism

De novo purine biosynthesis, PRPP + glutamine => IMP (module M00048, complete in this genome):
(1) 5-Phospho-alpha-D-ribose 1-diphosphate + L-Glutamine => 5-Phosphoribosylamine. 5-Phosphoribosylamine + Diphosphate + L-Glutamate <=> L-Glutamine + 5-Phospho-alpha-D-ribose 1-diphosphate + H2O (R01072, EC 2.4.2.14). Catalysed by amidophosphoribosyltransferase: purF (Mex_1p4314).
(2) 5-Phosphoribosylamine => 5'-Phosphoribosylglycinamide. ATP + 5-Phosphoribosylamine + Glycine <=> ADP + Orthophosphate + 5'-Phosphoribosylglycinamide (R04144, EC 6.3.4.13). Catalysed by phosphoribosylamine---glycine ligase: purD (Mex_1p4244).
(3) 5'-Phosphoribosylglycinamide => 5'-Phosphoribosyl-N-formylglycinamide. 10-Formyltetrahydrofolate + 5'-Phosphoribosylglycinamide <=> Tetrahydrofolate + 5'-Phosphoribosyl-N-formylglycinamide (R04325, EC 2.1.2.2). Catalysed by phosphoribosylglycinamide formyltransferase 1: purN (Mex_1p2044).
(4) 5'-Phosphoribosyl-N-formylglycinamide => 2-(Formamido)-N1-(5'-phosphoribosyl)acetamidine. ATP + 5'-Phosphoribosyl-N-formylglycinamide + L-Glutamine + H2O <=> ADP + Orthophosphate + 2-(Formamido)-N1-(5'-phosphoribosyl)acetamidine + L-Glutamate (R04463, EC 6.3.5.3). Catalysed by phosphoribosylformylglycinamidine synthase subunit PurS: yexA (Mex_1p0423); phosphoribosylformylglycinamidine synthase subunit PurQ / glutaminase: purQ (Mex_1p0424); phosphoribosylformylglycinamidine synthase subunit PurL: purL (Mex_1p0010).
(5) 2-(Formamido)-N1-(5'-phosphoribosyl)acetamidine => Aminoimidazole ribotide. ATP + 2-(Formamido)-N1-(5'-phosphoribosyl)acetamidine <=> ADP + Orthophosphate + Aminoimidazole ribotide (R04208, EC 6.3.3.1). Catalysed by phosphoribosylformylglycinamidine cyclo-ligase: purM (Mex_1p2045).
(6) Aminoimidazole ribotide => 5-Carboxyamino-1-(5-phospho-D-ribosyl)imidazole. ATP + Aminoimidazole ribotide + HCO3- <=> ADP + Orthophosphate + 5-Carboxyamino-1-(5-phospho-D-ribosyl)imidazole (R07404, EC 6.3.4.18). Catalysed by 5-(carboxyamino)imidazole ribonucleotide synthase: purK (Mex_1p1937).
(7) 5-Carboxyamino-1-(5-phospho-D-ribosyl)imidazole <=> 1-(5-Phospho-D-ribosyl)-5-amino-4-imidazolecarboxylate (R07405, EC 5.4.99.18). Catalysed by 5-(carboxyamino)imidazole ribonucleotide mutase: purE (Mex_1p1936).
(8) 1-(5-Phospho-D-ribosyl)-5-amino-4-imidazolecarboxylate <=> 1-(5'-Phosphoribosyl)-5-amino-4-(N-succinocarboxamide)-imidazole. ATP + 1-(5-Phospho-D-ribosyl)-5-amino-4-imidazolecarboxylate + L-Aspartate <=> ADP + Orthophosphate + 1-(5'-Phosphoribosyl)-5-amino-4-(N-succinocarboxamide)-imidazole (R04591, EC 6.3.2.6). Catalysed by phosphoribosylaminoimidazole-succinocarboxamide synthase: purC (Mex_1p0412).
(9) 1-(5'-Phosphoribosyl)-5-amino-4-(N-succinocarboxamide)-imidazole <=> 1-(5'-Phosphoribosyl)-5-amino-4-imidazolecarboxamide. 1-(5'-Phosphoribosyl)-5-amino-4-(N-succinocarboxamide)-imidazole <=> Fumarate + 1-(5'-Phosphoribosyl)-5-amino-4-imidazolecarboxamide (R04559, EC 4.3.2.2). Catalysed by adenylosuccinate lyase: purB (Mex_1p0773).
(10) 1-(5'-Phosphoribosyl)-5-amino-4-imidazolecarboxamide => 1-(5'-Phosphoribosyl)-5-formamido-4-imidazolecarboxamide. 10-Formyltetrahydrofolate + 1-(5'-Phosphoribosyl)-5-amino-4-imidazolecarboxamide <=> Tetrahydrofolate + 1-(5'-Phosphoribosyl)-5-formamido-4-imidazolecarboxamide (R04560, EC 2.1.2.3). Catalysed by phosphoribosylaminoimidazolecarboxamide formyltransferase / IMP cyclohydrolase: purH (Mex_1p2535).
(11) 1-(5'-Phosphoribosyl)-5-formamido-4-imidazolecarboxamide <=> IMP. IMP + H2O <=> 1-(5'-Phosphoribosyl)-5-formamido-4-imidazolecarboxamide (R01127, EC 3.5.4.10). Catalysed by phosphoribosylaminoimidazolecarboxamide formyltransferase / IMP cyclohydrolase: purH.

Adenine ribonucleotide degradation, AMP => Urate (module M00958, complete in this genome):
(1) AMP => IMP. Reaction R00181. No gene is listed for this step.
(2) IMP => Inosine. IMP + H2O <=> Inosine + Orthophosphate (R01126, EC 3.1.3.5). Catalysed by 5'/3'-nucleotidase: surE (Mex_1p4626); 5'-nucleotidase / UDP-sugar diphosphatase: Mex_1p1365.
(3) From the substrate of step 1: AMP => Adenosine. AMP + H2O <=> Adenosine + Orthophosphate (R00183, EC 3.1.3.5). Catalysed by 5'/3'-nucleotidase: surE; 5'-nucleotidase / UDP-sugar diphosphatase: Mex_1p1365.
(4) Adenosine => Inosine. Adenosine + H2O <=> Inosine + Ammonia (R01560, EC 3.5.4.4). Catalysed by purine-nucleoside/S-methyl-5'-thioadenosine phosphorylase / adenosine deaminase: Mex_1p3089.
(5) Inosine <=> Hypoxanthine. Inosine + Orthophosphate <=> Hypoxanthine + alpha-D-Ribose 1-phosphate (R01863, EC 2.4.2.1). Catalysed by purine-nucleoside phosphorylase: xapA (Mex_1p3170); purine-nucleoside/S-methyl-5'-thioadenosine phosphorylase / adenosine deaminase: Mex_1p3089.
(6) Hypoxanthine => Xanthine. Hypoxanthine + NAD+ + H2O <=> Xanthine + NADH + H+ (R01768, EC 1.17.1.4). Catalysed by xanthine dehydrogenase YagR molybdenum-binding subunit: Mex_1p0604, Mex_1p3016, Mex_1p3924; xanthine dehydrogenase YagS FAD-binding subunit: oxidoreductase (Mex_1p0603), oxidoreductase (Mex_1p3015), Mex_1p3923; xanthine dehydrogenase YagT iron-sulfur-binding subunit: Mex_1p0602, Mex_1p3014, Mex_1p3922.
(7) Xanthine => Urate. Xanthine + NAD+ + H2O <=> Urate + NADH + H+ (R02103, EC 1.17.1.4). Catalysed by xanthine dehydrogenase YagR molybdenum-binding subunit: Mex_1p0604, Mex_1p3016, Mex_1p3924; xanthine dehydrogenase YagS FAD-binding subunit: oxidoreductase, Mex_1p3923; xanthine dehydrogenase YagT iron-sulfur-binding subunit: Mex_1p0602, Mex_1p3014, Mex_1p3922.

Guanine ribonucleotide degradation, GMP => Urate (module M00959, complete in this genome):
(1) GMP => Guanosine. GMP + H2O <=> Guanosine + Orthophosphate (R01227, EC 3.1.3.5). Catalysed by 5'/3'-nucleotidase: surE; 5'-nucleotidase / UDP-sugar diphosphatase: Mex_1p1365.
(2) Guanosine <=> Guanine. Guanosine + Orthophosphate <=> Guanine + alpha-D-Ribose 1-phosphate (R02147, EC 2.4.2.1). Catalysed by purine-nucleoside phosphorylase: xapA; purine-nucleoside/S-methyl-5'-thioadenosine phosphorylase / adenosine deaminase: Mex_1p3089.
(3) Guanine => Xanthine. Guanine + H2O <=> Xanthine + Ammonia (R01676, EC 3.5.4.3). Catalysed by guanine deaminase: guaD (Mex_1p1653), guaD (Mex_1p3348).
(4) Xanthine => Urate. Reaction R02103 (Mex_1p0604, Mex_1p3016, Mex_1p3924, oxidoreductase, Mex_1p3923, Mex_1p0602, Mex_1p3014, Mex_1p3922), as in step 7 of module M00958.

Guanine ribonucleotide biosynthesis, IMP => GDP,GTP (module M00050, partly present):
(1) IMP => Xanthosine 5'-phosphate. IMP + NAD+ + H2O <=> Xanthosine 5'-phosphate + NADH + H+ (R01130, EC 1.1.1.205). Catalysed by IMP dehydrogenase: guaB (Mex_1p3145).
(2) Xanthosine 5'-phosphate => GMP. ATP + Xanthosine 5'-phosphate + Ammonia <=> AMP + Diphosphate + GMP (R01230, EC 6.3.5.2). Catalysed by GMP synthase (glutamine-hydrolysing): guaA (Mex_1p3135), Mex_1p3666. Alternatively: ATP + Xanthosine 5'-phosphate + L-Glutamine + H2O <=> AMP + Diphosphate + GMP + L-Glutamate (R01231, EC 6.3.5.2). Catalysed by GMP synthase (glutamine-hydrolysing): guaA, Mex_1p3666.
(3) GMP <=> GDP. ATP + GMP <=> ADP + GDP (R00332, EC 2.7.4.8). Catalysed by guanylate kinase: gmk (Mex_1p1978).
(4) GDP <=> GTP. Reaction R00330. No gene is listed for this step.

Adenine ribonucleotide biosynthesis, IMP => ADP,ATP (module M00049, partly present):
(1) IMP => N6-(1,2-Dicarboxyethyl)-AMP. GTP + IMP + L-Aspartate <=> GDP + Orthophosphate + N6-(1,2-Dicarboxyethyl)-AMP (R01135, EC 6.3.4.4). Catalysed by adenylosuccinate synthase: purA (Mex_1p0776), Mex_2p0999.
(2) N6-(1,2-Dicarboxyethyl)-AMP => AMP. N6-(1,2-Dicarboxyethyl)-AMP <=> Fumarate + AMP (R01083, EC 4.3.2.2). Catalysed by adenylosuccinate lyase: purB.
(3) AMP <=> ADP. ATP + AMP <=> 2 ADP (R00127, EC 2.7.4.3). Catalysed by adenylate kinase: adk (Mex_1p2171), Mex_2p0990.
(4) ADP <=> ATP. Reaction R00331. No gene is listed for this step.

Further reactions:
- 5-Hydroxyisourate => 5-Hydroxy-2-oxo-4-ureido-2,5-dihydro-1H-imidazole-5-carboxylate. 5-Hydroxyisourate + H2O <=> 5-Hydroxy-2-oxo-4-ureido-2,5-dihydro-1H-imidazole-5-carboxylate (R06601, EC 3.5.2.17). Catalysed by 5-hydroxyisourate hydrolase: Mex_1p1671.
- (S)-Allantoin <=> Allantoate. (S)-Allantoin + H2O <=> Allantoate (R02425, EC 3.5.2.5). Catalysed by allantoinase: Mex_1p1670.
- D-Ribose 5-phosphate => 5-Phospho-alpha-D-ribose 1-diphosphate. ATP + D-Ribose 5-phosphate <=> AMP + 5-Phospho-alpha-D-ribose 1-diphosphate (R01049, EC 2.7.6.1). Catalysed by ribose-phosphate pyrophosphokinase: prs (Mex_1p4249).
- 1-(5'-Phosphoribosyl)-5-amino-4-imidazolecarboxamide <=> 5-Amino-4-imidazolecarboxyamide. 1-(5'-Phosphoribosyl)-5-amino-4-imidazolecarboxamide + Diphosphate <=> 5-Amino-4-imidazolecarboxyamide + 5-Phospho-alpha-D-ribose 1-diphosphate (R04378, EC 2.4.2.7). Catalysed by adenine phosphoribosyltransferase: apt (Mex_1p0425).
- AMP => Adenine. AMP + H2O <=> Adenine + D-Ribose 5-phosphate (R00182, EC 3.2.2.4). Catalysed by AMP nucleosidase: amn (Mex_1p0535).
- Adenine => Hypoxanthine. Adenine + H2O <=> Hypoxanthine + Ammonia (R01244, EC 3.5.4.2). Catalysed by adenine deaminase: ade (Mex_1p3660).
- Hypoxanthine => IMP. IMP + Diphosphate <=> Hypoxanthine + 5-Phospho-alpha-D-ribose 1-diphosphate (R01132, EC 2.4.2.8). Catalysed by hypoxanthine phosphoribosyltransferase: hpt (Mex_1p3063).
- Adenine <=> Deoxyadenosine. Deoxyadenosine + Orthophosphate <=> Adenine + 2-Deoxy-D-ribose 1-phosphate (R02557, EC 2.4.2.1). Catalysed by purine-nucleoside phosphorylase: xapA.
- dAMP <=> dADP. ATP + dAMP <=> ADP + dADP (R01547, EC 2.7.4.3). Catalysed by adenylate kinase: adk, Mex_2p0990.
- dAMP <=> Deoxyadenosine. dAMP + H2O <=> Deoxyadenosine + Orthophosphate (R02088, EC 3.1.3.5, 3.1.3.89). Catalysed by 5'/3'-nucleotidase: surE; 5'-nucleotidase: Mex_1p4703; 5'-nucleotidase / UDP-sugar diphosphatase: Mex_1p1365.
- Deoxyinosine <=> Hypoxanthine. Deoxyinosine + Orthophosphate <=> Hypoxanthine + 2-Deoxy-D-ribose 1-phosphate (R02748, EC 2.4.2.1). Catalysed by purine-nucleoside phosphorylase: xapA.
- AMP <=> Adenine. AMP + Diphosphate <=> Adenine + 5-Phospho-alpha-D-ribose 1-diphosphate (R00190, EC 2.4.2.7). Catalysed by adenine phosphoribosyltransferase: apt.
- Adenosine <=> Adenine. Adenosine + Orthophosphate <=> Adenine + alpha-D-Ribose 1-phosphate (R01561, EC 2.4.2.1). Catalysed by purine-nucleoside phosphorylase: xapA; purine-nucleoside/S-methyl-5'-thioadenosine phosphorylase / adenosine deaminase: Mex_1p3089.
- Xanthine => Xanthosine 5'-phosphate. Xanthosine 5'-phosphate + Diphosphate <=> Xanthine + 5-Phospho-alpha-D-ribose 1-diphosphate (R02142, EC 2.4.2.8). Catalysed by hypoxanthine phosphoribosyltransferase: hpt.
- Xanthosine 5'-phosphate => Xanthosine. Xanthosine 5'-phosphate + H2O <=> Xanthosine + Orthophosphate (R02719, EC 3.1.3.5). Catalysed by 5'/3'-nucleotidase: surE; 5'-nucleotidase / UDP-sugar diphosphatase: Mex_1p1365.
- Xanthosine <=> Xanthine. Xanthosine + Orthophosphate <=> Xanthine + alpha-D-Ribose 1-phosphate (R02297, EC 2.4.2.1). Catalysed by purine-nucleoside phosphorylase: xapA.
- (S)-Ureidoglycine => (S)-Ureidoglycolate. (S)-Ureidoglycine + H2O <=> (S)-Ureidoglycolate + Ammonia (R05554, EC 3.5.3.26). Catalysed by (S)-ureidoglycine aminohydrolase: Mex_1p1667.
- (S)-Ureidoglycolate <=> Urea + Glyoxylate. (S)-Ureidoglycolate <=> Glyoxylate + Urea (R00776, EC 4.3.2.3). Catalysed by ureidoglycolate lyase: allA (Mex_1p1666).
- Urea => HCO3- + Ammonia. Urea + 2 H2O <=> HCO3- + 2 Ammonia (R13420, EC 3.5.1.5). Catalysed by urease subunit alpha: ureC (Mex_1p0976), ureC (Mex_1p1073), ureC (Mex_1p3224); urease subunit beta: Mex_1p1074; urease subunit gamma: ureA (Mex_1p1075); urease subunit gamma/beta: ureAB (Mex_1p0975), ureAB (Mex_1p3227).
- Oxamate => Oxalate + Ammonia. Oxamate + H2O <=> Oxalate + Ammonia (R11617, EC 3.5.1.126). Catalysed by oxamate amidohydrolase: Mex_1p0795, Mex_1p5308.
- ADP => dADP. dADP + Thioredoxin disulfide + H2O <=> Thioredoxin + ADP (R02017, EC 1.17.4.1). Catalysed by ribonucleoside-diphosphate reductase alpha chain: nrd (Mex_1p0872), nrd (Mex_2p0021).
- ATP => AMP. ATP + H2O <=> AMP + Diphosphate (R00087, EC 3.6.1.9). Catalysed by nucleoside triphosphate diphosphatase: mazG (Mex_1p4291).
- ATP => 3',5'-Cyclic AMP. ATP <=> 3',5'-Cyclic AMP + Diphosphate (R00089, EC 4.6.1.1). Catalysed by adenylate cyclase: Mex_1p0431, cyaA (Mex_1p3294), Mex_1p3400, Mex_1p5234.
- Guanine => GMP. GMP + Diphosphate <=> Guanine + 5-Phospho-alpha-D-ribose 1-diphosphate (R01229, EC 2.4.2.8). Catalysed by hypoxanthine phosphoribosyltransferase: hpt.
- GDP => dGDP. dGDP + Thioredoxin disulfide + H2O <=> GDP + Thioredoxin (R02019, EC 1.17.4.1). Catalysed by ribonucleoside-diphosphate reductase alpha chain: nrd.
- dGTP => dGMP. dGTP + H2O <=> dGMP + Diphosphate (R01855, EC 3.6.1.-). Catalysed by XTP/dITP diphosphohydrolase: Mex_1p0318.
- dGMP <=> Deoxyguanosine. dGMP + H2O <=> Deoxyguanosine + Orthophosphate (R01968, EC 3.1.3.5, 3.1.3.89). Catalysed by 5'/3'-nucleotidase: surE; 5'-nucleotidase: Mex_1p4703; 5'-nucleotidase / UDP-sugar diphosphatase: Mex_1p1365.
- dGMP <=> dGDP. ATP + dGMP <=> ADP + dGDP (R02090, EC 2.7.4.8). Catalysed by guanylate kinase: gmk.
- N6-Succino-2-amino-2'-deoxyadenylate => dZMP. N6-Succino-2-amino-2'-deoxyadenylate <=> dZMP + Fumarate (R12851, EC 4.3.2.2). Catalysed by adenylosuccinate lyase: purB.
- dZMP => dZDP. dZMP + ATP <=> dZDP + ADP (R12852, EC 2.7.4.8). Catalysed by guanylate kinase: gmk.
- Deoxyguanosine <=> Guanine. Deoxyguanosine + Orthophosphate <=> Guanine + 2-Deoxy-D-ribose 1-phosphate (R01969, EC 2.4.2.1). Catalysed by purine-nucleoside phosphorylase: xapA.
- dGTP => Deoxyguanosine. dGTP + H2O <=> Deoxyguanosine + Triphosphate (R01856, EC 3.1.5.1). Catalysed by dGTPase: Mex_1p2596, dgt (Mex_1p3621).
- GTP => GMP. GTP + H2O <=> GMP + Diphosphate (R00426, EC 3.6.1.9). Catalysed by nucleoside triphosphate diphosphatase: mazG.
- GTP => Guanosine 3'-diphosphate 5'-triphosphate. ATP + GTP <=> AMP + Guanosine 3'-diphosphate 5'-triphosphate (R00429, EC 2.7.6.5). Catalysed by GTP diphosphokinase / guanosine-3',5'-bis(diphosphate) 3'-diphosphatase: relA (Mex_1p3408).
- Guanosine 3'-diphosphate 5'-triphosphate <=> Guanosine 3',5'-bis(diphosphate). Guanosine 3'-diphosphate 5'-triphosphate + H2O <=> Guanosine 3',5'-bis(diphosphate) + Orthophosphate (R03409, EC 3.6.1.11, 3.6.1.40). Catalysed by exopolyphosphatase / guanosine-5'-triphosphate,3'-diphosphate pyrophosphatase: Mex_1p2050, Mex_1p3662.
- Guanosine 3',5'-bis(diphosphate) <=> GDP. Guanosine 3',5'-bis(diphosphate) + H2O <=> GDP + Diphosphate (R00336, EC 3.1.7.2). Catalysed by GTP diphosphokinase / guanosine-3',5'-bis(diphosphate) 3'-diphosphatase: relA.
- GTP => 3',5'-Cyclic GMP. GTP <=> 3',5'-Cyclic GMP + Diphosphate (R00434, EC 4.6.1.1). Catalysed by adenylate cyclase: Mex_1p0431, cyaA, Mex_1p3400, Mex_1p5234.
- ITP => IMP. ITP + H2O <=> IMP + Diphosphate (R00720, EC 3.6.1.66). Catalysed by XTP/dITP diphosphohydrolase: Mex_1p0318; nucleoside triphosphate diphosphatase: mazG.
- alpha-D-Ribose 1-phosphate <=> D-Ribose 5-phosphate (R01057, EC 5.4.2.2, 5.4.2.7). Catalysed by phosphoglucomutase: pgm (Mex_1p3093); phosphopentomutase: deoB (Mex_1p1808); phosphomannomutase / phosphoglucomutase: Mex_1p4513.
- XTP => Xanthosine 5'-phosphate. XTP + H2O <=> Xanthosine 5'-phosphate + Diphosphate (R02720, EC 3.6.1.66). Catalysed by XTP/dITP diphosphohydrolase: Mex_1p0318.
- dITP => 2'-Deoxyinosine 5'-phosphate. dITP + H2O <=> 2'-Deoxyinosine 5'-phosphate + Diphosphate (R03531, EC 3.6.1.66). Catalysed by XTP/dITP diphosphohydrolase: Mex_1p0318.
- 2',3'-Cyclic AMP => 3'-AMP. 2',3'-Cyclic AMP + H2O <=> 3'-AMP (R03537, EC 3.1.4.16). Catalysed by 2',3'-cyclic-nucleotide 2'-phosphodiesterase: Mex_1p2363.
- 3'-AMP => Adenosine. 3'-AMP + H2O <=> Adenosine + Orthophosphate (R01562, EC 3.1.3.6). Catalysed by 5'/3'-nucleotidase: surE.
- 2',3'-Cyclic GMP => Guanosine 3'-phosphate. 2',3'-Cyclic GMP + H2O <=> Guanosine 3'-phosphate (R05135, EC 3.1.4.16). Catalysed by 2',3'-cyclic-nucleotide 2'-phosphodiesterase: Mex_1p2363.
- Guanosine 3'-phosphate => Guanosine. Guanosine 3'-phosphate + H2O <=> Guanosine + Orthophosphate (R02148, EC 3.1.3.6). Catalysed by 5'/3'-nucleotidase: surE.
- Sulfate => Adenylyl sulfate. ATP + Sulfate <=> Diphosphate + Adenylyl sulfate (R00529, EC 2.7.7.4). Catalysed by sulfate adenylyltransferase subunit 1: cysN (Mex_1p2228); sulfate adenylyltransferase subunit 2: cysD (Mex_1p2229).

Compounds on the reference map, across all species:
ATP; ADP; CO2; Ammonia; AMP; GDP; Glycine; DNA; GTP; RNA; Glyoxylate; 3'-Phosphoadenylyl sulfate; Adenosine 3',5'-bisphosphate; Sulfate; L-Glutamine; ITP; Urea; IDP; D-Ribose 5-phosphate; 5-Phospho-alpha-D-ribose 1-diphosphate; IMP; dATP; GMP; Adenine; Carbamoyl phosphate; dADP; Oxalate; Adenosine; Adenylyl sulfate; Guanine; Hypoxanthine; dGTP; HCO3-; Inosine; ADP-ribose; Deoxyguanosine; dAMP; dGDP; dGMP; Urate; Xanthine; Guanosine; Allantoate; Deoxyadenosine; 3',5'-Cyclic AMP; (S)-Ureidoglycolate; alpha-D-Ribose 1-phosphate; Xanthosine 5'-phosphate; XTP; Oxalureate; 3',5'-Cyclic GMP; Guanosine 3',5'-bis(diphosphate); P1,P4-Bis(5'-adenosyl)tetraphosphate; P1,P4-Bis(5'-guanosyl) tetraphosphate; dIDP; dITP; 3'-AMP; Oxamate; Xanthosine; (S)-Ureidoglycine; (R)(-)-Allantoin; (S)-Allantoin; 2',3'-Cyclic AMP; N-Formiminoglycine; 5-Phosphoribosylamine; Aminoimidazole ribotide; Adenosine tetraphosphate; Inosine 5'-tetraphosphate; N6-(1,2-Dicarboxyethyl)-AMP; 5'-Phosphoribosylglycinamide; 5-Amino-4-imidazolecarboxyamide; 5'-Phosphoribosyl-N-formylglycinamide; P1,P4-Bis(5'-xanthosyl) tetraphosphate; Guanosine 3'-diphosphate 5'-triphosphate; 2-(Formamido)-N1-(5'-phosphoribosyl)acetamidine; 1-(5'-Phosphoribosyl)-5-amino-4-imidazolecarboxamide; 1-(5'-Phosphoribosyl)-5-formamido-4-imidazolecarboxamide; 1-(5-Phospho-D-ribosyl)-5-amino-4-imidazolecarboxylate; 1-(5'-Phosphoribosyl)-5-amino-4-(N-succinocarboxamide)-imidazole; 5-Aminoimidazole; Deoxyinosine; Urate-3-ribonucleoside; 5-Ureido-4-imidazole carboxylate; 5-Amino-4-imidazole carboxylate; Acetyl adenylate; Guanosine 3'-phosphate; 2',3'-Cyclic GMP; Imidazolone; 2'-Deoxyinosine 5'-phosphate; P1,P3-Bis(5'-adenosyl) triphosphate; 5'-Benzoylphosphoadenosine; 5'-Butyrylphosphoinosine; 5-Hydroxyisourate; 5-Hydroxy-2-oxo-4-ureido-2,5-dihydro-1H-imidazole-5-carboxylate; 5-Carboxyamino-1-(5-phospho-D-ribosyl)imidazole; N6-Succino-2-amino-2'-deoxyadenylate; dZMP; dZDP; dZTP; 8-Hydroxyadenine; 2,8-Dihydroxyadenine

Modules complete in this genome:
- De novo purine biosynthesis, PRPP + glutamine => IMP (M00048)
- PRPP biosynthesis, ribose-5P => PRPP (M00005)
- Guanine ribonucleotide degradation, GMP => Urate (M00959)
- Adenine ribonucleotide degradation, AMP => Urate (M00958)

Related pathways:
- Pentose phosphate pathway; Arginine biosynthesis; Alanine, aspartate and glutamate metabolism; Glycine, serine and threonine metabolism; Histidine metabolism; Glyoxylate and dicarboxylate metabolism; Thiamine metabolism; Riboflavin metabolism; Folate biosynthesis
